BF (cumbof/muODE): alkane biosynthesis I
Organism: an organism or community that the file does not name
4 reactions and 1 gene.

- ATP + ACP + Myristic acid → H+ + AMP + PPi + Myristoyl-ACP in the cytosol. myristate-[acyl-carrier-protein] ligase (EC 6.2.1.20), encoded by CR626927_1_305.
- ATP + ACP + ddca → H+ + AMP + PPi + Dodecanoyl-ACP in the cytosol. laurate-[acyl-carrier-protein] ligase (EC 6.2.1.20), encoded by CR626927_1_305.
- ATP + ACP + Decanoate → H+ + AMP + PPi + Decanoyl-ACP in the cytosol. acyl-[acyl-carrier-protein] synthetase  (n-C10:0) (EC 6.2.1.20), encoded by CR626927_1_305.
- ATP + ACP + octanoate → H+ + AMP + PPi + Octanoyl-ACP in the cytosol. acyl-[acyl-carrier-protein] synthetase  (n-C8:0) (EC 6.2.1.20), encoded by CR626927_1_305.